1-Acyl-sn-glycero-3-phosphoglycerol (N-C14:0) metabolism (SMP0701697)

Organism: Borreliella burgdorferi (strain ZS7)
Category: Metabolite Pathway / Metabolic
Propagated by homology from SMP0653495

Summary
The metabolism of 1-Acyl-sn-glycero-3-phosphoethanolamine compounds represents a tightly coordinated sequence of biosynthetic and degradative processes that connect lipid metabolism with central carbon pathways such as glycolysis. The pathway typically begins with the formation of glycerol 3-phosphate, generated through the NADPH-dependent reduction of dihydroxyacetone phosphate (DHAP) by glycerol-3-phosphate dehydrogenase, linking the lipid pathway to glycolytic intermediates. This glycerol 3-phosphate then serves as a foundational scaffold for phospholipid biosynthesis. In the first acylation step, glycerol-3-phosphate acyltransferase transfers an acyl group from a corresponding acyl-CoA (such as lauroyl-, myristoyl-, or palmitoyl-CoA) to the sn-1 position, producing a lysophosphatidic acid (LysoPA) species. A second acyl chain, typically unsaturated, is added at the sn-2 position by 1-acylglycerol-3-phosphate O-acyltransferase, forming a fully acylated phosphatidic acid (PA). This PA is then activated by CDP-diglyceride synthetase using cytidine triphosphate (CTP) to yield CDP-diacylglycerol (CDP-DG), a key intermediate in the biosynthesis of phospholipids. Through the action of phosphatidylserine synthase, L-serine is incorporated to form phosphatidylserine (PS), which is subsequently decarboxylated by phosphatidylserine decarboxylase to produce phosphatidylethanolamine (PE). This PE can then undergo N-acylation of its ethanolamine headgroup, catalyzed by phospholipase A1, which transfers an additional acyl group (often saturated) from an acyl-CoA to form 1-Acyl-sn-glycero-3-phosphoethanolamine (N-acyl-PE). At this point, the N-acyl-PE molecule may function as a membrane-associated signaling or structural lipid. However, it can also be routed back into central metabolism. Glycerophosphoryl diester phosphodiesterase hydrolyzes the compound to yield 1-acyl-sn-glycerol 3-phosphate, ethanolamine, and a proton. The liberated ethanolamine is further catabolized by ethanolamine ammonia-lyase, which converts it into acetaldehyde and ammonia. Acetaldehyde is then oxidized by acetaldehyde dehydrogenase in the presence of NAD⁺ and Coenzyme A to form acetyl-CoA, a core metabolic intermediate that feeds directly into the TCA cycle or glycolysis via the acetyl-CoA.